Tyrosine metabolism in Staphylococcus aureus ST228 10388
Subsystem of AGORA2 Staphylococcus aureus ST228 10388, a genome-scale metabolic model of Staphylococcus aureus ST228 10388, version 2.01. It holds 3 reactions and 4 genes.

1. prephenate dehydrogenase (PPND), EC 1.3.1.12
   Nicotinamide adenine dinucleotide + Prephenate => 3-(4-hydroxyphenyl)pyruvate + Carbon dioxide + Nicotinamide adenine dinucleotide - reduced  (cytosol)
   Genes: 1075076.3.1229_15.peg

2. Tyrosine Transaminase (TYRTA), EC 2.6.1.1, 2.6.1.5, 2.6.1.57, 2.6.1.9
   2-Oxoglutarate + L-tyrosine <=> 3-(4-hydroxyphenyl)pyruvate + L-glutamate  (cytosol)
   Genes: 1075076.3.1799_21.peg or 1075076.3.672_17.peg

3. PrephenateNADP+ oxidoreductase(decarboxylating) (PPND2), EC 1.3.1.13
   Nicotinamide adenine dinucleotide phosphate + Prephenate => 3-(4-hydroxyphenyl)pyruvate + Carbon dioxide + Nicotinamide adenine dinucleotide phosphate - reduced  (cytosol)
   Genes: Staphylococcus_aureus_ST228_10388__.RAST.CDS.1231

Genes: 1075076.3.1229_15.peg, Staphylococcus_aureus_ST228_10388__.RAST.CDS.1231, 1075076.3.1799_21.peg, 1075076.3.672_17.peg